One subsystem of Path2Models BMID000000140920, a genome-scale metabolic model of Rahnella aquatilis (strain ATCC 33071 / DSM 4594 / JCM 1683 / NBRC 105701 / NCIMB 13365 / CIP 78.65): 3 reactions and 3 genes.
The model assigns no subsystems; reactions are grouped by the KEGG pathway of their KEGG reaction, so a group may be only a fragment of its pathway. Arrows are two-way because the pipeline did not curate directions.

1. L-Valine:2-oxoglutarate aminotransferase, EC 2.6.1.42, 2.6.1.6
   3-methyl-2-oxobutanoate + L-glutamate <=> L-valine zwitterion + 2-oxoglutarate  (intracellular)
   Genes: Rahaq2_4386 or Rahaq2_0012 or Rahaq2_1332

2. L-Isoleucine:2-oxoglutarate aminotransferase, EC 2.6.1.42, 2.6.1.67
   2-oxoglutarate + L-isoleucine zwitterion <=> (S)-3-methyl-2-oxovalerate + L-glutamate  (intracellular)
   Genes: Rahaq2_4386

3. L-Leucine:2-oxoglutarate aminotransferase, EC 2.6.1.42, 2.6.1.6, 2.6.1.67
   4-methyl-2-oxopentanoate + L-glutamate <=> L-leucine zwitterion + 2-oxoglutarate  (intracellular)
   Genes: Rahaq2_4386

Subsystem: Glucosinolate biosynthesis